SRR9220187.asm1 (Gibbons-Lab/2021_microbiome_course_data): Folate Metabolism
Organism: an organism or community that the file does not name
12 reactions and 11 genes.
The model file names no subsystems; reactions are grouped by the subsystem or pathway that their identifiers have in BiGG, VMH, KEGG or MetaCyc, so a group may be only a fragment of its pathway.

- 2-Amino-4-hydroxy-6-(erythro-1,2,3-trihydroxypropyl)dihydropteridine triphosphate + 3 H2O -> Dihydroneopterin + 2 H+ + 3 Phosphate in the cytosol. Alkaline phosphatase  Dihydroneopterin (EC 3.1.3.1), encoded by k141_144_48.
- Folate + NADPH + H+ -> 7,8-Dihydrofolate + NADP+ in the cytosol. Folate reductase (EC 1.5.1.3), encoded by k141_180_63 or k141_88_10.
- ATP + Formate + 5,6,7,8-Tetrahydrofolate -> 10-Formyltetrahydrofolate + ADP + Phosphate in the cytosol. Formate-tetrahydrofolate ligase (EC 6.3.4.3), encoded by k141_23_26 or k141_95_18.
- H2O + 5,10-Methenyltetrahydrofolate <-> 10-Formyltetrahydrofolate + H+ in the cytosol. Methenyltetrahydrofolate cyclohydrolase (EC 1.5.1.15, 3.5.4.9), encoded by k141_23_26 or k141_95_18.
- Glycolaldehyde + H2O + NAD+ -> Glycolate + 2 H+ + NADH in the cytosol. Glycolaldehyde dehydrogenase (EC 1.2.1.21), encoded by k141_157_20.
- Glycine + NAD+ + 5,6,7,8-Tetrahydrofolate -> CO2 + 5,10-Methylenetetrahydrofolate + NADH + Ammonium in the cytosol. Glycine Cleavage System (EC 1.4.4.2, 1.8.1.4, 2.1.2.10), encoded by k141_146_2 or (k141_140_4 and k141_146_2).
- 5,10-Methylenetetrahydrofolate + NADP+ <-> 5,10-Methenyltetrahydrofolate + NADPH in the cytosol. Methylenetetrahydrofolate dehydrogenase (NADP) (EC 1.5.1.5), encoded by k141_23_26 or k141_95_18.
- H2O + 5,10-Methenyltetrahydrofolate -> 10-Formyltetrahydrofolate + H+ in the cytosol. Methenyltetrahydrofolate cyclohydrolase (EC 1.5.1.15, 3.5.4.9), encoded by k141_23_26.
- H2O + 5,10-Methenyltetrahydrofolate -> 5-Formyltetrahydrofolate + H+ in the cytosol. Tetrahydrofolate aminomethyltransferase (EC 2.1.2.10), encoded by k141_140_19.
- 5-Formyltetrahydrofolate + H+ -> H2O + 5,10-Methenyltetrahydrofolate in the cytosol. Aminomethyltransferase (EC 2.1.2.10), encoded by k141_88_5.
- 5-Formyltetrahydrofolate + ATP -> ADP + 5,10-Methenyltetrahydrofolate + Phosphate in the cytosol. 5 formethyltetrahydrofolate cyclo ligase (EC 6.3.3.2), encoded by k141_88_5.
- 5,10-Methylenetetrahydrofolate + NAD+ -> 5,10-Methenyltetrahydrofolate + NADH in the cytosol. Methylenetetrahydrofolate dehydrogenase  NAD (EC 1.5.1.15), encoded by k141_23_26 or k141_36_28.

Genes: k141_144_48, k141_180_63, k141_88_10, k141_88_5, k141_23_26, k141_95_18, k141_157_20, k141_146_2, k141_140_4, k141_36_28, k141_140_19